bin45.mdl (vicru93/Community-scale-metabolic-modelling-in-AD): Peptidoglycan biosynthesis
Organism: an organism or community that the file does not name
8 reactions and 12 genes.
The model file names no subsystems; reactions are grouped by the subsystem or pathway that their identifiers have in BiGG, VMH, KEGG or MetaCyc, so a group may be only a fragment of its pathway.

1. UDP-N-acetylmuramoyl-L-alanyl-D-glutamyl-L-lysine:alanyl-D-alanine (rxn03141_c0), EC 6.3.2.10
   ATP + Ala-Ala + UDP-N-acetylmuramoyl-L-alanyl-gamma-D-glutamyl-L-lysine → ADP + Phosphate + H+ + UDPMurAc(oyl-L-Ala-D-gamma-Glu-L-Lys-D-Ala-D-Ala)  (cytosol)
   Genes: bin45_IDBA_re-assembly_contigs.fa_assembly.RAST.CDS.635_mRNA and bin45_IDBA_re-assembly_contigs.fa_assembly.RAST.CDS.635

2. UDPMurAc(oyl-L-Ala-D-gamma-Glu-L-Lys-D-Ala-D-Ala):undecaprenyl-phosphate phospho-N-acetylmuramoyl-pentapeptide-transferase (rxn03903_c0), EC 2.7.8.13
   Undecaprenylphosphate + UDPMurAc(oyl-L-Ala-D-gamma-Glu-L-Lys-D-Ala-D-Ala) ⇌ UMP + MurAc(oyl-L-Ala-D-gamma-Glu-L-Lys-D-Ala-D-Ala)-diphospho- undecaprenol  (cytosol)
   Genes: bin45_IDBA_re-assembly_contigs.fa_assembly.RAST.CDS.903 and bin45_IDBA_re-assembly_contigs.fa_assembly.RAST.CDS.903_mRNA

3. UDP-N-acetylmuramoyl-L-alanyl-gamma-D-glutamyl-meso-2,6-diaminopimeloyl-D-alanyl-D-alanine:undecaprenyl-phosphate phospho-N-acetylmuramoyl-pentapeptide-transferase (rxn03904_c0), EC 2.7.8.13
   Undecaprenylphosphate + UDP-N-acetylmuramoyl-L-alanyl-D-glutamyl-6-carboxy-L-lysyl-D-alanyl- D-alanine ⇌ UMP + Undecaprenyl-diphospho-N-acetylmuramoyl-L-alanyl-D-glutamyl-meso-2-6-diaminopimeloyl-D-alanyl-D-alanine  (cytosol)
   Genes: bin45_IDBA_re-assembly_contigs.fa_assembly.RAST.CDS.903 and bin45_IDBA_re-assembly_contigs.fa_assembly.RAST.CDS.903_mRNA

4. UDP-N-acetyl-D-glucosamine:undecaprenyl-diphospho-N-acetylmuramoyl-L-alanyl-gamma-D-glutamyl-meso-2,6-diaminopimeloyl-D-alanyl-D-alanine 4-beta-N-acetylglucosaminlytransferase (rxn03408_c0), EC 2.4.1.227
   UDP-N-acetylglucosamine + Undecaprenyl-diphospho-N-acetylmuramoyl-L-alanyl-D-glutamyl-meso-2-6-diaminopimeloyl-D-alanyl-D-alanine ⇌ UDP + Undecaprenyl-diphospho-N-acetylmuramoyl--N-acetylglucosamine-L-ala-D-glu-meso-2-6-diaminopimeloyl-D-ala-D-ala  (cytosol)
   Genes: bin45_IDBA_re-assembly_contigs.fa_assembly.RAST.CDS.901_mRNA and bin45_IDBA_re-assembly_contigs.fa_assembly.RAST.CDS.901

5. Undecaprenyl-diphospho-N-acetylmuramoyl-(N-acetylglucosamine)- (rxn03409_c0), EC 6.3.1.2
   ATP + NH3 + Undecaprenyl-diphospho-N-acetylmuramoyl--N-acetylglucosamine-L-ala-D-glu-meso-2-6-diaminopimeloyl-D-ala-D-ala → ADP + Phosphate + H+ + Undecaprenyl-diphospho-N-acetylmuramoyl-(N-acetylglucosamine)-L-alanyl-D-glutaminyl-meso-2,6-diaminopimeloyl-D-alanyl-D-alanine  (cytosol)
   Genes: bin45_IDBA_re-assembly_contigs.fa_assembly.RAST.CDS.1839 and bin45_IDBA_re-assembly_contigs.fa_assembly.RAST.CDS.1990_mRNA and bin45_IDBA_re-assembly_contigs.fa_assembly.RAST.CDS.1990 and bin45_IDBA_re-assembly_contigs.fa_assembly.RAST.CDS.1839_mRNA

6. UDP-N-acetyl-D-glucosamine:N-acetyl-alpha-D-muramyl(oyl-L-Ala-gamma-D-Glu-L-Lys-D-Ala-D-Ala)-diphosphoundecaprenol 4-beta-N-acetylglucosaminlytransferase (rxn03933_c0), EC 2.4.1.227
   UDP-N-acetylglucosamine + MurAc(oyl-L-Ala-D-gamma-Glu-L-Lys-D-Ala-D-Ala)-diphospho- undecaprenol ⇌ UDP + Undecaprenyl-diphospho-N-acetylmuramoyl-(N-acetylglucosamine)-L-alanyl-gamma-D-glutamyl-L-lysyl-D-alanyl-D-alanine  (cytosol)
   Genes: bin45_IDBA_re-assembly_contigs.fa_assembly.RAST.CDS.901_mRNA and bin45_IDBA_re-assembly_contigs.fa_assembly.RAST.CDS.901

7. Undecaprenyl-diphospho-N-acetylmuramoyl-(N-acetylglucosamine)-L-alanyl-gamma-D-glutamyl-L-lysyl-D-alanyl-D-alanine:ammonia ligase (ADP-forming) (rxn03407_c0), EC 6.3.5.-
   ATP + NH3 + Undecaprenyl-diphospho-N-acetylmuramoyl-(N-acetylglucosamine)-L-alanyl-gamma-D-glutamyl-L-lysyl-D-alanyl-D-alanine → ADP + Phosphate + H+ + Undecaprenyl-diphospho-N-acetylmuramoyl-(N-acetylglucosamine)-L-alanyl-D-isoglutaminyl-L-lysyl-D-alanyl-D-alanine  (cytosol)
   Genes: bin45_IDBA_re-assembly_contigs.fa_assembly.RAST.CDS.1839 and bin45_IDBA_re-assembly_contigs.fa_assembly.RAST.CDS.1990_mRNA and bin45_IDBA_re-assembly_contigs.fa_assembly.RAST.CDS.1990 and bin45_IDBA_re-assembly_contigs.fa_assembly.RAST.CDS.1839_mRNA

8. Undecaprenyl-diphosphate phosphohydrolase (rxn03901_c0), EC 3.6.1.27
   H2O + Bactoprenyl diphosphate → Phosphate + 2 H+ + Undecaprenylphosphate  (cytosol)
   Genes: bin45_IDBA_re-assembly_contigs.fa_assembly.RAST.CDS.270 and bin45_IDBA_re-assembly_contigs.fa_assembly.RAST.CDS.270_mRNA